Alanine, aspartate and glutamate metabolism in Lacticaseibacillus rhamnosus
Subsystem of Lactobacillus rhamnosus strain Lrh28 (Tjmoutinho/Lactobacillus), a genome-scale metabolic model of Lacticaseibacillus rhamnosus. It holds 12 reactions and 13 genes.
The model file names no subsystems; reactions are grouped by the subsystem or pathway that their identifiers have in BiGG, VMH, KEGG or MetaCyc, so a group may be only a fragment of its pathway.

1. Succinate-semialdehyde:NADP+ oxidoreductase (rxn00509_c), EC 1.2.1.16, 1.2.1.79
   H2O + NADP + 4-Oxobutanoate -> NADPH + Succinate + 2 H+  (cytosol)
   Genes: 47715_._158_._peg_._1849

2. N-Acetyl-L-aspartate amidohydrolase (rxn00345_c), EC 3.5.1.15
   H2O + N-Acetyl-L-aspartate <-> Acetate + L-Aspartate  (cytosol)
   Genes: 47715_._158_._peg_._1130

3. L-Aspartate:2-oxoglutarate aminotransferase (rxn00260_c), EC 2.6.1.1
   2-Oxoglutarate + L-Aspartate <-> L-Glutamate + Oxaloacetate  (cytosol)
   Genes: 47715_._158_._peg_._247 or 47715_._158_._peg_._723

4. L-Glutamate:ammonia ligase (ADP-forming) (rxn00187_c), EC 6.3.1.2
   ATP + NH3 + L-Glutamate -> ADP + Phosphate + L-Glutamine + H+  (cytosol)
   Genes: 47715_._158_._peg_._1663

5. L-Glutamate:NADP+ oxidoreductase (transaminating) (rxn00085_c), EC 1.4.1.13
   NADP + 2 L-Glutamate <-> NADPH + 2-Oxoglutarate + L-Glutamine + H+  (cytosol)
   Genes: 47715_._158_._peg_._1713 and 47715_._158_._peg_._1714

6. L-Glutamate:NADP+ oxidoreductase (deaminating) (rxn00184_c), EC 1.4.1.3, 1.4.1.4
   H2O + NADP + L-Glutamate <-> NADPH + NH3 + 2-Oxoglutarate + H+  (cytosol)
   Genes: 47715_._158_._peg_._201

7. L-Citrulline:L-aspartate ligase (AMP-forming) (rxn01434_c), EC 6.3.4.5
   ATP + L-Aspartate + Citrulline <-> PPi + AMP + 2 H+ + L-Argininosuccinate  (cytosol)
   Genes: 47715_._158_._peg_._1185

8. 2-(Nomega-L-arginino)succinate arginine-lyase (fumarate-forming) (rxn00802_c), EC 4.3.2.1
   L-Argininosuccinate <-> L-Arginine + Fumarate  (cytosol)
   Genes: 47715_._158_._peg_._1186

9. L-Aspartate ammonia-lyase (rxn00347_c), EC 3.5.1.38, 4.3.1.1
   L-Aspartate <-> NH3 + Fumarate  (cytosol)
   Genes: 47715_._158_._peg_._2141

10. Succinate-semialdehyde:NAD+ oxidoreductase (rxn00508_c), EC 1.2.1.16, 1.2.1.24
   H2O + NAD + 4-Oxobutanoate -> NADH + Succinate + 2 H+  (cytosol)
   Genes: 47715_._158_._peg_._1849

11. Carbon-dioxide:ammonia ligase (ADP-forming,carbamate-phosphorylating) (rxn00113_c), EC 6.3.4.16, 6.3.4.16-
   H2O + 2 ATP + CO2 + NH3 <-> 2 ADP + Phosphate + 3 H+ + Carbamoylphosphate  (cytosol)
   Genes: 47715_._158_._peg_._881

12. L-Asparagine amidohydrolase (rxn00342_c), EC 3.5.1.1, 3.5.1.38
   H2O + L-Asparagine -> NH3 + L-Aspartate  (cytosol)
   Genes: 47715_._158_._peg_._1819

Genes: 47715_._158_._peg_._1849, 47715_._158_._peg_._1186, 47715_._158_._peg_._1130, 47715_._158_._peg_._1663, 47715_._158_._peg_._881, 47715_._158_._peg_._201, 47715_._158_._peg_._247, 47715_._158_._peg_._723, 47715_._158_._peg_._1185, 47715_._158_._peg_._1713, 47715_._158_._peg_._1714, 47715_._158_._peg_._1819, 47715_._158_._peg_._2141